One subsystem of AGORA2 Pediococcus acidilactici MA18 5M, a genome-scale metabolic model of Pediococcus acidilactici MA18 5M, version 2.01: 22 reactions and 21 genes.
Reactions are grouped by the subsystem they have in other AGORA2 strains.

reaction | equation | compartment | EC | gene rule | PMID
alcophosphamide:NAD+ oxidoreductase | Aldophosphamide + H+ + NADH <=> Alcophosphamide + NAD+ | cytoplasm | - | WP_002831697.1 or KIW_RS03180 or KIW_RS07770 or KIW_RS02475 | -
cyclohexanol:NAD+ oxidoreductase | Cyclohexanone + H+ + NADH <=> Cyclohexanol + NAD+ | cytoplasm | - | WP_002831263.1 | -
cis-3-Chloro-2-propene-1-ol:NAD+ oxidoreductase | cis-3-Chloro-2-propene-1-ol + NAD+ <=> cis-3-Chloroallyl aldehyde + H+ + NADH | cytoplasm | - | WP_002831697.1 or KIW_RS03180 or KIW_RS07770 or KIW_RS02475 | -
Cyromazine hydrolase | Cyclopropylmelamine + H2O + H+ <=> N-Cyclopropylammeline + Ammonium | cytoplasm | - | KIW_RS05835 | -
N-Cyclopropylammeline Hydrolase | N-Cyclopropylammeline + H2O + H+ <=> N-Cyclopropylammelide + Ammonium | cytoplasm | - | KIW_RS05835 | -
N-Cyclopropylammelide Hydrolase | N-Cyclopropylammelide + H2O + H+ <=> Cyanuric acid + Cyclopropylamine | cytoplasm | - | KIW_RS05835 | -
5,6-dihydro-5-fluorouracil amidohydrolase | 5,6-Dihydro-5-fluorouracil + H2O <=> alpha-Fluoro-beta-ureidopropionic acid + H+ | cytoplasm | - | KIW_RS00325 | -
5-deoxy-5-fluorocytidine aminohydrolase | 5-Deoxy-5-fluorocytidine + H2O + H+ <=> 5-Deoxy-5-fluorouridine + Ammonium | cytoplasm | - | KIW_RS03830 | -
N-Formimino-L-aspartate hydroxylase | N-Formimino-L-aspartate <=> H2O + Imidazolone acetate | cytoplasm | - | KIW_RS03070 | -
5-fluorouridine monophosphate:diphosphate phospho-alpha-D-ribosyl-transferase | 5-Fluorouracil + H+ + 5-Phospho-alpha-D-ribose 1-diphosphate <=> 5-Fluorouridine monophosphate + Diphosphate | cytoplasm | - | WP_002830259.1 or WP_002831113.1 or KIW_RS04880 | -
2-Hydroxy-cyclohexan-1-one amidohydrolase | epsilon-Caprolactam + H2O <=> 6-Aminohexanoate | cytoplasm | - | KIW_RS03070 | -
Trichloroethanol:NAD+ Oxidoreductase | Chloral Hydrate + H+ + NADH => Trichloroethanol + H2O + NAD+ | cytoplasm | 1.1.1.1 | KIW_RS02475 or KIW_RS03180 or KIW_RS07770 or WP_002831697.1 | -
4-hydroxy-5-phenyltetrahydro-1,3-oxazin-2-one:NAD+ oxidoreductase | 4-Hydroxy-5-phenyltetrahydro-1,3-oxazin-2-one + NAD+ <=> 5-Phenyl-1,3-oxazinane-2,4-dione + H+ + NADH | cytoplasm | - | KIW_RS02475 or KIW_RS07770 or KIW_RS03180 or WP_002831697.1 | -
4-Methylbenzyl alcohol:NAD+ oxidoreductase | 4-Methylbenzyl alcohol + NAD+ <=> H+ + NADH + p-Formyltoluene | cytoplasm | - | WP_002831263.1 | -
ATP:5-methyldeoxycytidine-5-phosphate phosphotransferase | ATP + Deoxy-5-methylcytidylate <=> 5-Methyldeoxycytidine diphosphate + ADP | cytoplasm | - | pyrH | -
Penicillin hydrolase | H2O + Penicillin <=> H+ + Penicilloic acid | cytoplasm | - | KIW_RS00325 | -
Phenylethylalcohol:NAD+ oxidoreductase | NAD+ + Phenylethyl alcohol <=> H+ + NADH + phenylacetaldehyde | cytoplasm | - | WP_002831263.1 | -
Penicillin G Hydrolase | H2O + Penicillin G => Benzylpenicilloic acid + H+ | cytoplasm | - | KIW_RS00325 | -
2-phenyl-1,3-propanediol monocarbamate:NAD+ oxidoreductase | 2-Phenyl-1,3-propanediol monocarbamate + NAD+ <=> 3-Carbamoyl-2-phenylpropionaldehyde + H+ + NADH | cytoplasm | - | KIW_RS02475 or KIW_RS07770 or KIW_RS03180 or WP_002831697.1 | -
ATP:streptomycin 6-phosphotransferase | ATP + Streptomycin <=> ADP + Streptomycin 6-phosphate | cytoplasm | - | WP_002830685.1 or KIW_RS03090 or WP_002832291.1 or KIW_RS07345 | -
trans-3-Chloro-2-propene-1-ol:NAD+ oxidoreductase | NAD+ + trans-3-Chloro-2-propene-1-ol <=> H+ + NADH + trans-3-Chloroallyl aldehyde | cytoplasm | - | WP_002831697.1 or KIW_RS02475 or KIW_RS03180 or KIW_RS07770 | -
ATP:viomycin O-phosphotransferase | ATP + Viomycin <=> ADP + H+ + O-Phosphoviomycin | cytoplasm | - | WP_002829248.1 or WP_002832212.1 or KIW_RS05500 or WP_004165942.1 | -

Genes: WP_002831697.1, KIW_RS03180, KIW_RS07770, KIW_RS02475, WP_002831263.1, KIW_RS05835, KIW_RS00325, KIW_RS03830, KIW_RS03070, WP_002830259.1, WP_002831113.1, KIW_RS04880, pyrH, WP_002830685.1, KIW_RS03090, WP_002832291.1, KIW_RS07345, WP_002829248.1, WP_002832212.1, KIW_RS05500, WP_004165942.1

Subsystem: Xenobiotics metabolism